A KEGG organism pathway
Organism: Staphylococcus aureus subsp. aureus ST228/16035 (MRSA) (Prokaryotes > Bacteria > Bacilli > Staphylococcus)
The steps and any description are KEGG's general ones. This genome's genes are matched to them by orthology.

[Reaction sequence 1 (genes listed for only part of it)]
1. GTP => Formamidopyrimidine nucleoside triphosphate. GTP + H2O <=> Formamidopyrimidine nucleoside triphosphate (R00428, EC 3.5.4.16). Catalysed by GTP cyclohydrolase IB: folE2 (SAI4T8_1004370).
2. Formamidopyrimidine nucleoside triphosphate => 2,5-Diaminopyrimidine nucleoside triphosphate. Formamidopyrimidine nucleoside triphosphate + H2O <=> 2,5-Diaminopyrimidine nucleoside triphosphate + Formate (R05046, EC 3.5.4.16). Catalysed by GTP cyclohydrolase IB: folE2.
3. 2,5-Diaminopyrimidine nucleoside triphosphate <=> 2,5-Diamino-6-(5'-triphosphoryl-3',4'-trihydroxy-2'-oxopentyl)-amino-4-oxopyrimidine (R05048, EC 3.5.4.16). Catalysed by GTP cyclohydrolase IB: folE2.
4. 2,5-Diamino-6-(5'-triphosphoryl-3',4'-trihydroxy-2'-oxopentyl)-amino-4-oxopyrimidine => 7,8-Dihydroneopterin 3'-triphosphate. 7,8-Dihydroneopterin 3'-triphosphate + H2O <=> 2,5-Diamino-6-(5'-triphosphoryl-3',4'-trihydroxy-2'-oxopentyl)-amino-4-oxopyrimidine (R04639, EC 3.5.4.16). Catalysed by GTP cyclohydrolase IB: folE2.
5. 7,8-Dihydroneopterin 3'-triphosphate => Dihydroneopterin phosphate. Reaction R04638. No gene is listed for this step.
6. Dihydroneopterin phosphate => 7,8-Dihydroneopterin. Reaction R04621. No gene is listed for this step.
- Alternative to steps 5-6: 7,8-Dihydroneopterin 3'-triphosphate => 7,8-Dihydroneopterin. 7,8-Dihydroneopterin 3'-triphosphate + 3 H2O <=> 7,8-Dihydroneopterin + 3 Orthophosphate (R04620, EC 3.1.3.1). Catalysed by alkaline phosphatase: phoB (SAI4T8_1019650).
7. 7,8-Dihydroneopterin => 6-(Hydroxymethyl)-7,8-dihydropterin. Reaction R03504. No gene is listed for this step.
8. 6-(Hydroxymethyl)-7,8-dihydropterin => 6-Hydroxymethyl-7,8-dihydropterin diphosphate. Reaction R03503. No gene is listed for this step.
9. From the product of step 7: 6-(Hydroxymethyl)-7,8-dihydropterin => Dihydropteroate. 6-(Hydroxymethyl)-7,8-dihydropterin + 4-Aminobenzoate <=> Dihydropteroate + H2O (R03066, EC 2.5.1.15). Catalysed by dihydropteroate synthase: SAI4T8_1003820.
10. From the product of step 8: 6-Hydroxymethyl-7,8-dihydropterin diphosphate => Dihydropteroate. 6-Hydroxymethyl-7,8-dihydropterin diphosphate + 4-Aminobenzoate <=> Diphosphate + Dihydropteroate (R03067, EC 2.5.1.15). Catalysed by dihydropteroate synthase: SAI4T8_1003820.
11. Dihydropteroate => Dihydrofolate. ATP + Dihydropteroate + L-Glutamate <=> ADP + Orthophosphate + Dihydrofolate (R02237, EC 6.3.2.12, 6.3.2.17). Catalysed by dihydrofolate synthase / folylpolyglutamate synthase: folC (SAI4T8_1012060).
12. Dihydrofolate <=> Tetrahydrofolate. Tetrahydrofolate + NAD+ <=> Dihydrofolate + NADH + H+ (R00936, EC 1.5.1.3). Catalysed by dihydrofolate reductase: SAI4T8_1010310. Alternatively: Tetrahydrofolate + NADP+ <=> Dihydrofolate + NADPH + H+ (R00939, EC 1.5.1.3). Catalysed by dihydrofolate reductase: SAI4T8_1010310.

[Reaction sequence 2 (genes listed for only part of it)]
1. GTP => Formamidopyrimidine nucleoside triphosphate. Reaction R00428 (folE2), as in step 1 of reaction sequence 1.
2. Formamidopyrimidine nucleoside triphosphate => 2,5-Diaminopyrimidine nucleoside triphosphate. Reaction R05046 (folE2), as in step 2 of reaction sequence 1.
3. 2,5-Diaminopyrimidine nucleoside triphosphate => 2,5-Diamino-6-(5'-triphosphoryl-3',4'-trihydroxy-2'-oxopentyl)-amino-4-oxopyrimidine. Reaction R05048 (folE2), as in step 3 of reaction sequence 1.
4. 2,5-Diamino-6-(5'-triphosphoryl-3',4'-trihydroxy-2'-oxopentyl)-amino-4-oxopyrimidine => 7,8-Dihydroneopterin 3'-triphosphate. Reaction R04639 (folE2), as in step 4 of reaction sequence 1.
5. 7,8-Dihydroneopterin 3'-triphosphate => 6-Carboxy-5,6,7,8-tetrahydropterin. Reaction R09959. No gene is listed for this step.
6. 6-Carboxy-5,6,7,8-tetrahydropterin => 7-Carboxy-7-carbaguanine. 6-Carboxy-5,6,7,8-tetrahydropterin <=> 7-Carboxy-7-carbaguanine + Ammonia (R10002, EC 4.3.99.3). Catalysed by 7-carboxy-7-deazaguanine synthase: SAI4T8_1005490.
7. 7-Carboxy-7-carbaguanine => 7-Cyano-7-carbaguanine. 2 ATP + Ammonia + 7-Carboxy-7-carbaguanine <=> 2 AMP + 2 Diphosphate + 7-Cyano-7-carbaguanine (R09978, EC 6.3.4.20). Catalysed by 7-cyano-7-deazaguanine synthase: queC (SAI4T8_1005500).
8. 7-Cyano-7-carbaguanine => 7-Aminomethyl-7-carbaguanine. 7-Aminomethyl-7-carbaguanine + 2 NADP+ <=> 7-Cyano-7-carbaguanine + 2 NADPH + 2 H+ (R07605, EC 1.7.1.13). Catalysed by 7-cyano-7-deazaguanine reductase: folE (SAI4T8_1005650).

[Reaction sequence 3 (genes listed for only part of it)]
1. GTP => (8S)-3',8-Cyclo-7,8-dihydroguanosine 5'-triphosphate. GTP + S-Adenosyl-L-methionine + Reduced acceptor <=> (8S)-3',8-Cyclo-7,8-dihydroguanosine 5'-triphosphate + 5'-Deoxyadenosine + L-Methionine + Acceptor (R09394, EC 4.1.99.22). Catalysed by GTP 3',8-cyclase: moaA (SAI4T8_1016740).
2. (8S)-3',8-Cyclo-7,8-dihydroguanosine 5'-triphosphate => Precursor Z. (8S)-3',8-Cyclo-7,8-dihydroguanosine 5'-triphosphate + H2O <=> Precursor Z + Diphosphate (R11372, EC 4.6.1.17). Catalysed by cyclic pyranopterin monophosphate synthase: moaC (SAI4T8_1016780).
3. Precursor Z => Molybdopterin. Reaction R09395. No gene is listed for this step.
4. Molybdopterin => Adenylated molybdopterin. ATP + Molybdopterin <=> Diphosphate + Adenylated molybdopterin (R09726, EC 2.7.7.75). Catalysed by molybdopterin adenylyltransferase: moaB (SAI4T8_1016790).
5. Adenylated molybdopterin => Molybdoenzyme molybdenum cofactor. Adenylated molybdopterin + Molybdate <=> Molybdoenzyme molybdenum cofactor + AMP + H2O (R09735, EC 2.10.1.1). Catalysed by molybdopterin molybdotransferase: SAI4T8_1016770.

[Further reactions]
- GTP => 2,5-Diamino-6-(5-phospho-D-ribosylamino)pyrimidin-4(3H)-one. GTP + 4 H2O <=> Formate + 2,5-Diamino-6-(5-phospho-D-ribosylamino)pyrimidin-4(3H)-one + 2 Orthophosphate (R00425, EC 3.5.4.25). Catalysed by 3,4-dihydroxy 2-butanone 4-phosphate synthase / GTP cyclohydrolase II: SAI4T8_1012990.
- Dihydrofolate <=> Folate. Dihydrofolate + NAD+ <=> Folate + NADH + H+ (R02235, EC 1.5.1.3). Catalysed by dihydrofolate reductase: SAI4T8_1010310.
- Folate => Tetrahydrofolate. Tetrahydrofolate + 2 NAD+ <=> Folate + 2 NADH + 2 H+ (R00937, EC 1.5.1.3). Catalysed by dihydrofolate reductase: SAI4T8_1010310.
- Tetrahydrofolate <=> THF-L-glutamate. ATP + Tetrahydrofolate + L-Glutamate <=> ADP + Orthophosphate + THF-L-glutamate (R00942, EC 6.3.2.17). Catalysed by dihydrofolate synthase / folylpolyglutamate synthase: folC.
- Folate => Tetrahydrofolate. Tetrahydrofolate + 2 NADP+ <=> Folate + 2 NADPH + 2 H+ (R00940, EC 1.5.1.3). Catalysed by dihydrofolate reductase: SAI4T8_1010310.
- Dihydrofolate <=> Folate. Dihydrofolate + NADP+ <=> Folate + NADPH + H+ (R02236, EC 1.5.1.3). Catalysed by dihydrofolate reductase: SAI4T8_1010310.
- 7,8-Dihydrobiopterin => Tetrahydrobiopterin. Tetrahydrobiopterin + NADP+ <=> 7,8-Dihydrobiopterin + NADPH + H+ (R11765, EC 1.5.1.3). Catalysed by dihydrofolate reductase: SAI4T8_1010310.
- Molybdoenzyme molybdenum cofactor => Guanylyl molybdenum cofactor. Molybdoenzyme molybdenum cofactor + GTP <=> Guanylyl molybdenum cofactor + Diphosphate (R11581, EC 2.7.7.77). Catalysed by molybdenum cofactor guanylyltransferase: mobA (SAI4T8_1016750).
- Chorismate => 4-Amino-4-deoxychorismate. Chorismate + L-Glutamine <=> 4-Amino-4-deoxychorismate + L-Glutamate (R01716, EC 2.6.1.85). Catalysed by para-aminobenzoate synthetase component II: SAI4T8_1005510; para-aminobenzoate synthetase component I: SAI4T8_1005520.
- 4-Amino-4-deoxychorismate => 4-Aminobenzoate. 4-Amino-4-deoxychorismate <=> 4-Aminobenzoate + Pyruvate (R05553, EC 4.1.3.38). Catalysed by 4-amino-4-deoxychorismate lyase: pabC (SAI4T8_1005530).
- THF-polyglutamate <=> THF-polyglutamate. ATP + THF-polyglutamate(n) + L-Glutamate <=> ADP + Orthophosphate + THF-polyglutamate(n+1) (R04241, EC 6.3.2.17). Catalysed by dihydrofolate synthase / folylpolyglutamate synthase: folC.

[Compounds on the reference map, across all species]
GTP; Tetrahydrofolate; 5-Phospho-alpha-D-ribose 1-diphosphate; 4-Hydroxybenzoate; Chorismate; Glycolaldehyde; Dihydrobiopterin; Tetrahydrobiopterin; Dihydrofolate; Folate; 4-Aminobenzoate; Sepiapterin; Dihydropteroate; 5,6,7,8-Tetrahydromethanopterin; 6-(Hydroxymethyl)-7,8-dihydropterin; 2,5-Diamino-6-(5-phospho-D-ribosylamino)pyrimidin-4(3H)-one; Pyrimidodiazepine; 7,8-Dihydrobiopterin; THF-polyglutamate; 6-Pyruvoyltetrahydropterin; 6-Lactoyl-5,6,7,8-tetrahydropterin; 6-Hydroxymethyl-7,8-dihydropterin diphosphate; 7,8-Dihydroneopterin; 7,8-Dihydroneopterin 3'-triphosphate; Formamidopyrimidine nucleoside triphosphate; 2,5-Diaminopyrimidine nucleoside triphosphate; Molybdopterin; Dihydroneopterin phosphate; Neopterin; 7,8-Dihydromethanopterin; 2,5-Diamino-6-(5'-triphosphoryl-3',4'-trihydroxy-2'-oxopentyl)-amino-4-oxopyrimidine; Biopterin; THF-L-glutamate; 4-Amino-4-deoxychorismate; 4a-Hydroxytetrahydrobiopterin; 7-Cyano-7-carbaguanine; 7-Aminomethyl-7-carbaguanine; Molybdoenzyme molybdenum cofactor; Precursor Z; Tetrahydrosarcinapterin; Adenylated molybdopterin; Guanylyl molybdenum cofactor; 6-Carboxy-5,6,7,8-tetrahydropterin; 7-Carboxy-7-carbaguanine; L-threo-Tetrahydrobiopterin; 4-(beta-D-Ribofuranosyl)aniline 5'-phosphate; N-[(7,8-Dihydropterin-6-yl)methyl]-4-(beta-D-ribofuranosyl)aniline 5'-phosphate; 7,8-Dihydroneopterin 2'-phosphate; 7,8-Dihydroneopterin 2',3'-cyclic phosphate; 5,6,7,8-Tetrahydromonapterin; 7,8-Dihydromonapterin; 7,8-Dihydroxanthopterin; 7,8-Dihydromonapterin 3'-triphosphate; 4-(beta-D-Ribofuranosyl)phenol 5'-phosphate; (8S)-3',8-Cyclo-7,8-dihydroguanosine 5'-triphosphate; Cytidylyl molybdenum cofactor; Thio-molybdenum cofactor; 6-(1'-Hydroxy-2'-oxopropyl)-tetrahydropterin

This pathway is Folate biosynthesis - Staphylococcus aureus subsp. aureus ST228/16035 (MRSA).
KEGG pathway sauq00790
Class: Metabolism > Metabolism of cofactors and vitamins

[Related pathways]
- Purine metabolism; Benzoate degradation; Phenylalanine, tyrosine and tryptophan biosynthesis; One carbon pool by folate; Methane metabolism
